Fatty acid synthesis in Bacillus subtilis subsp. subtilis str. 168
Subsystem of puh1_transposed_filled_constrained (YahyaFarooqi/AntiGEM), a genome-scale metabolic model of Bacillus subtilis subsp. subtilis str. 168. It holds 7 reactions and 9 genes.
The model file names no subsystems; reactions are grouped by the subsystem or pathway that their identifiers have in BiGG, VMH, KEGG or MetaCyc, so a group may be only a fragment of its pathway.

1. B-ketoacyl synthetase (Iso-C14:0) (KAS1), EC 2.3.1.41
   14 H+ + Isobutyryl-CoA + 5 Malonyl CoA + 10 NADPH -> 5 CO2 + 6 CoA + Fatty acid (Iso-C14:0) + 4 H2O + 10 NADP+  (cytosol)
   Genes: (fabD [BSU15900] and fabF [BSU11340] and fabG [BSU15910] and fabHA [BSU11330] and fabI [BSU11720] and ycsD [BSU04030]) or (fabD [BSU15900] and fabF [BSU11340] and fabG [BSU15910] and fabHB [BSU10170] and fabL [BSU08650] and fabZ [BSU36370])

2. B-ketoacyl synthetase (octadecanoate) (KAS13), EC 2.3.1.41
   Acetyl-CoA + 23 H+ + 8 Malonyl CoA + 16 NADPH -> 8 CO2 + 9 CoA + 7 H2O + 16 NADP+ + Octadecanoate (n-C18:0)  (cytosol)
   Genes: (fabD [BSU15900] and fabF [BSU11340] and fabG [BSU15910] and fabHA [BSU11330] and fabI [BSU11720] and ycsD [BSU04030]) or (fabD [BSU15900] and fabF [BSU11340] and fabG [BSU15910] and fabHB [BSU10170] and fabL [BSU08650] and fabZ [BSU36370])

3. B-ketoacyl synthetase (Iso-C15:0) (KAS3), EC 2.3.1.41
   14 H+ + Isovaleryl-CoA + 5 Malonyl CoA + 10 NADPH -> 5 CO2 + 6 CoA + Fatty acid (Iso-C15:0) + 4 H2O + 10 NADP+  (cytosol)
   Genes: (fabD [BSU15900] and fabF [BSU11340] and fabG [BSU15910] and fabHB [BSU10170] and fabL [BSU08650] and fabZ [BSU36370]) or (fabD [BSU15900] and fabF [BSU11340] and fabG [BSU15910] and fabHA [BSU11330] and fabI [BSU11720] and ycsD [BSU04030])

4. B-ketoacyl synthetase (Anteiso-C15:0) (KAS4), EC 2.3.1.41
   2-Methylbutanoyl-CoA + 14 H+ + 5 Malonyl CoA + 10 NADPH -> 5 CO2 + 6 CoA + Fatty acid (Anteiso-C15:0) + 4 H2O + 10 NADP+  (cytosol)
   Genes: (fabD [BSU15900] and fabF [BSU11340] and fabG [BSU15910] and fabHA [BSU11330] and fabI [BSU11720] and ycsD [BSU04030]) or (fabD [BSU15900] and fabF [BSU11340] and fabG [BSU15910] and fabHB [BSU10170] and fabL [BSU08650] and fabZ [BSU36370])

5. B-ketoacyl synthetase (Iso-C16:0) (KAS6), EC 2.3.1.41
   17 H+ + Isobutyryl-CoA + 6 Malonyl CoA + 12 NADPH -> 6 CO2 + 7 CoA + Fatty acid (iso-C16:0) + 5 H2O + 12 NADP+  (cytosol)
   Genes: (fabD [BSU15900] and fabF [BSU11340] and fabG [BSU15910] and fabHA [BSU11330] and fabI [BSU11720] and ycsD [BSU04030]) or (fabD [BSU15900] and fabF [BSU11340] and fabG [BSU15910] and fabHB [BSU10170] and fabL [BSU08650] and fabZ [BSU36370])

6. B-ketoacyl synthetase (Iso-C17:0) (KAS11), EC 2.3.1.41
   17 H+ + Isovaleryl-CoA + 6 Malonyl CoA + 12 NADPH -> 6 CO2 + 7 CoA + Fatty acid (Iso-C17:0) + 5 H2O + 12 NADP+  (cytosol)
   Genes: (fabD [BSU15900] and fabF [BSU11340] and fabG [BSU15910] and fabHA [BSU11330] and fabI [BSU11720] and ycsD [BSU04030]) or (fabD [BSU15900] and fabF [BSU11340] and fabG [BSU15910] and fabHB [BSU10170] and fabL [BSU08650] and fabZ [BSU36370])

7. B-ketoacyl synthetase (Anteiso-C17:0) (KAS12), EC 2.3.1.41
   2-Methylbutanoyl-CoA + 17 H+ + 6 Malonyl CoA + 12 NADPH -> 6 CO2 + 7 CoA + Fatty acid (Anteiso-C17:0) + 5 H2O + 12 NADP+  (cytosol)
   Genes: (fabD [BSU15900] and fabF [BSU11340] and fabG [BSU15910] and fabI [BSU11720] and ycsD [BSU04030]) or (fabD [BSU15900] and fabF [BSU11340] and fabG [BSU15910] and fabHB [BSU10170] and fabL [BSU08650] and fabZ [BSU36370])

Genes: fabD, fabF, fabG, fabHA, fabI, ycsD, fabHB, fabL, fabZ